One subsystem of bin_41 (hariszaf/microbetag), a genome-scale metabolic model of an organism or community that the file does not name: 13 reactions and 26 genes.
The model file names no subsystems; reactions are grouped by the subsystem or pathway that their identifiers have in BiGG, VMH, KEGG or MetaCyc, so a group may be only a fragment of its pathway.

1. (S)-alpha-hydroxyglutarate dehydrogenase, EC 1.1.1.272, 1.1.1.399
   (S)-2-Hydroxyglutarate + Nicotinamide adenine dinucleotide <=> 2-Oxoglutarate + H+ + Nicotinamide adenine dinucleotide - reduced  (cytosol)

2. D-serine dehydrogenase
   Nicotinamide adenine dinucleotide phosphate + D-Serine <=> 2-Aminomalonate semialdehyde + H+ + Nicotinamide adenine dinucleotide phosphate - reduced  (cytosol)
   Genes: bin_41_peg_959

3. L-serine dehydrogenase, EC 1.1.1.276
   Nicotinamide adenine dinucleotide phosphate + L-Serine <=> 2-Aminomalonate semialdehyde + H+ + Nicotinamide adenine dinucleotide phosphate - reduced  (cytosol)
   Genes: bin_41_peg_959

4. Glycerate kinase, EC 2.7.1.165, 2.7.1.31
   ATP + (R)-Glycerate => D-Glycerate 2-phosphate + ADP + H+  (cytosol)
   Genes: bin_41_peg_6704

5. Phosphoglycerate dehydrogenase, EC 1.1.1.95
   3-Phospho-D-glycerate + Nicotinamide adenine dinucleotide => 3-Phosphohydroxypyruvate + H+ + Nicotinamide adenine dinucleotide - reduced  (cytosol)
   Genes: bin_41_peg_1108 or bin_41_peg_1317 or bin_41_peg_2981 or bin_41_peg_5429 or bin_41_peg_5923 or bin_41_peg_6644 or (bin_41_peg_1717 and bin_41_peg_2981)

6. Phosphoserine transaminase, EC 2.6.1.52
   3-Phosphohydroxypyruvate + L-Glutamate => 2-Oxoglutarate + O-Phospho-L-serine  (cytosol)
   Genes: bin_41_peg_4504

7. Phosphoserine phosphatase (L-serine), EC 3.1.3.3
   H2O + O-Phospho-L-serine => Phosphate + L-Serine  (cytosol)
   Genes: bin_41_peg_2799 or bin_41_peg_4800

8. Glycine hydroxymethyltransferase, reversible, EC 2.1.2.1
   L-Serine + 5,6,7,8-Tetrahydrofolate <=> Glycine + H2O + 5,10-Methylenetetrahydrofolate  (cytosol)
   Genes: bin_41_peg_1062 or bin_41_peg_1780 or bin_41_peg_4039

9. L-serine deaminase, EC 4.3.1.15, 4.3.1.17, 4.3.1.19
   L-Serine => Ammonium + Pyruvate  (cytosol)
   Genes: bin_41_peg_4135 or bin_41_peg_4745 or bin_41_peg_6261 or bin_41_peg_6906

10. Sarcosine oxidase, EC 1.5.3.1
   H2O + O2 + Sarcosine => Formaldehyde + Glycine + Hydrogen peroxide  (cytosol)
   Genes: bin_41_peg_1214 or bin_41_peg_2386

11. D-serine deaminase, EC 4.3.1.18
   D-Serine => Ammonium + Pyruvate  (cytosol)
   Genes: bin_41_peg_5758

12. S-2-hydroxyglutarate oxidase
   (S)-2-Hydroxyglutarate + O2 => 2-Oxoglutarate + Hydrogen peroxide  (cytosol)
   Genes: bin_41_peg_4763

13. L-threonine dehydrogenase, EC 1.1.1.103
   Nicotinamide adenine dinucleotide + L-Threonine => L-2-Amino-3-oxobutanoate + H+ + Nicotinamide adenine dinucleotide - reduced  (cytosol)
   Genes: bin_41_peg_1989 or bin_41_peg_7685 or bin_41_peg_8011

Subsystem: Glycine and Serine Metabolism